S80_minglc_871_04-11-2021 (andreas-wagner-uzh/community-assembly-2022): beta-Alanine metabolism
Organism: an organism or community that the file does not name
6 reactions.
The model file names no subsystems; reactions are grouped by the subsystem or pathway that their identifiers have in BiGG, VMH, KEGG or MetaCyc, so a group may be only a fragment of its pathway.

reaction | equation | compartment | EC | gene rule | PMID
1,3-Diaminopropane:oxygen oxidoreductase (deaminating) | H2O + O2 + 1,3-Propanediamine => NH3 + H2O2 + 3-Aminopropanal | cytosol | - | - | -
beta-Aminopropion aldehyde:NAD+ oxidoreductase | H2O + NAD + 3-Aminopropanal => NADH + H+ + ala-B | cytosol | - | - | -
L-Lysine:beta-alanine ligase (AMP-forming) | ATP + L-Lysine + ala-B <=> PPi + AMP + beta-Alanyl-L-lysine | cytosol | - | - | -
beta-Alanyl-L-lysine hydrolase | H2O + beta-Alanyl-L-lysine => L-Lysine + ala-B | cytosol | - | - | -
L-Alanine:3-oxopropanoate aminotransferase | L-Alanine + 3-Oxopropanoate <=> Pyruvate + ala-B | cytosol | - | - | -
3-Oxopropanoate:NADP+ oxidoreductase | NADPH + H+ + Malonate => H2O + NADP + 3-Oxopropanoate | cytosol | - | - | -